Benzoate degradation in Limosilactobacillus reuteri SD2112
Subsystem of Lactobacillus reuteri SD2112 (Tjmoutinho/Lactobacillus), a genome-scale metabolic model of Limosilactobacillus reuteri SD2112. It holds 3 reactions and 2 genes.
The model file names no subsystems; reactions are grouped by the subsystem or pathway that their identifiers have in BiGG, VMH, KEGG or MetaCyc, so a group may be only a fragment of its pathway.

reaction | equation | compartment | EC | gene rule | PMID
(S)-3-Hydroxybutanoyl-CoA:NADP+ oxidoreductase | NADP + (S)-3-Hydroxybutyryl-CoA ⇌ NADPH + H+ + Acetoacetyl-CoA | cytosol | 1.1.1.157 | 491077_._3_._peg_._365 or 491077_._3_._peg_._365 | -
rxn11610 | H2O + 4-Carboxy-2-hydroxymuconate semialdehyde ⇌ Formate + H+ + 4-Methylene-2-oxoglutarate | cytosol | 3.7.1.- | 491077_._3_._peg_._89 | -
rxn03873 | 2 H2O + 6-Ketoxycyclohex-1-ene-1-carboxyl-CoA ⇌ H+ + 3-Hydroxypimelyl-CoA | cytosol | 3.7.1.-, 3.7.1.21 | 491077_._3_._peg_._89 | -

Genes: 491077_._3_._peg_._365, 491077_._3_._peg_._89